Path2Models BMID000000141505: Phenylalanine metabolism
Organism: Citrobacter koseri (strain ATCC BAA-895 / CDC 4225-83 / SGSC4696)
12 reactions and 18 genes.
The model assigns no subsystems; reactions are grouped by the KEGG pathway of their KEGG reaction, so a group may be only a fragment of its pathway. Arrows are two-way because the pipeline did not curate directions.

1. L-Phenylalanine:2-oxoglutarate aminotransferase (MNXR32168_i), EC 2.6.1.1, 2.6.1.24, 2.6.1.42, 2.6.1.5, 2.6.1.57, 2.6.1.58, 2.6.1.60, 2.6.1.7, 2.6.1.9
   2-oxoglutarate + L-phenylalanine <-> keto-phenylpyruvate + L-glutamate  (intracellular)
   Genes: tyrB or hisC or aspC or MetaCyc_GJ8L_2137_MONOMER or MetaCyc_GJ8L_3847_MONOMER
   KEGG R00694

2. D-phenylalanine:acceptor oxidoreductase (deaminating) (MNXR59246_i), EC 1.4.99.1
   H2O + D-phenylalanine zwitterion + an oxidized electron acceptor <-> NH4(+) + keto-phenylpyruvate + AH2  (intracellular)
   Genes: CKO_RS05150
   KEGG R01374

3. 2-phenylacetamide amidohydrolase (MNXR706_i), EC 3.5.1.4
   H(+) + H2O + 2-phenylacetamide <-> H(+) + NH4(+) + phenylacetate  (intracellular)
   Genes: clbL
   KEGG R02540

4. L-phenylalanine:NAD+ oxidoreductase (deaminating) (MNXR7121_i), EC 1.4.1.20, 1.4.1.9
   H2O + NAD(+) + L-phenylalanine <-> H(+) + NADH(2-) + NH4(+) + keto-phenylpyruvate  (intracellular)
   Genes: hisC or aspC or tyrB
   KEGG R00688

5. (S)-3-hydroxyacyl-CoA:NAD+ oxidoreductase (MNXR60328_i), EC 1.1.1.157, 1.1.1.35
   H(+) + NADH(2-) + 3-oxoadipyl-CoA(5-) <-> 3-hydroxyadipyl-CoA + NAD(+)  (intracellular)
   Genes: clbD or fadB or fadJ
   KEGG R06941

6. (3S)-3-hydroxyacyl-CoA hydro-lyase (MNXR60329_i), EC 4.2.1.17
   H2O + 2,3-didehydroadipoyl-CoA <-> 3-hydroxyadipyl-CoA  (intracellular)
   Genes: fadB or fadJ
   KEGG R06942

7. acetaldehyde:NAD+ oxidoreductase (CoA-acetylating) (MNXR353_i), EC 1.2.1.10
   H(+) + NADH(2-) + acetyl-CoA(4-) <-> CoA + acetaldehyde + NAD(+)  (intracellular)
   Genes: CKO_RS01515 or adhE or MetaCyc_GJ8L_1445_MONOMER
   KEGG R00228

8. Phenylethylalcohol:NAD+ oxidoreductase (MNXR15084_i), EC 1.1.1.1, 1.1.1.90
   H(+) + NADH(2-) + phenylacetaldehyde <-> 2-phenylethanol + NAD(+)  (intracellular)
   Genes: MetaCyc_GJ8L_1315_MONOMER or MetaCyc_GJ8L_5027_MONOMER
   KEGG R02611

9. L-Phenylalanine:oxygen oxidoreductase (deaminating) (MNXR10200_i), EC 1.4.3.2
   H2O + dioxygen + L-phenylalanine <-> NH4(+) + keto-phenylpyruvate + hydrogen peroxide  (intracellular)
   Genes: hisC or aspC or tyrB
   KEGG R00689

10. L-phenylalanine:pyruvate aminotransferase (MNXR8072_i), EC 2.6.1.58
   pyruvate + L-phenylalanine <-> keto-phenylpyruvate + L-alanine zwitterion  (intracellular)
   Genes: hisC or aspC or tyrB
   KEGG R00692

11. L-Phenylalanine:oxygen 2-oxidoreductase (decarboxylating) (MNXR59176_i), EC 1.11.1.21, 1.11.1.7
   dioxygen + L-phenylalanine <-> CO(2) + 2-phenylacetamide  (intracellular)
   Genes: katG
   KEGG R00698

12. Succinyl-CoA:acetyl-CoA C-acyltransferase (MNXR209_i), EC 2.3.1.-, 2.3.1.16, 2.3.1.174
   CoA + 3-oxoadipyl-CoA(5-) <-> acetyl-CoA(4-) + succinyl-CoA(5-)  (intracellular)
   Genes: fadA or fadI
   KEGG R00829